Phospholipid Biosynthesis CL(14:0/16:0/14:0/19:0cycw7) (SMP0593394)

Organism: Escherichia coli str. K-12 substr. MG1655
Category: Metabolite Pathway / Metabolic

Reactions among these elements:
1. Dihydroxyacetone phosphate + Hydrogen Ion + NADPH => NADP + Glycerol 3-phosphate; catalyst: glycerol-3-phosphate dehydrogenase (aerobic) (gpsA)
2. acyl-[acp]  + Glycerol 3-phosphate => a holo-[acyl-carrier protein] + LysoPA(14:0/0:0); catalyst: glycerol-3-phosphate acyltransferase (plsB)
3. LysoPA(14:0/0:0) + acyl-[acp]  => PA(14:0/16:0) + a holo-[acyl-carrier protein]; catalyst: 1-acylglycerol-3-phosphate O-acyltransferase (plsC)
4. PA(14:0/16:0) + Hydrogen Ion + Cytidine triphosphate => Pyrophosphate + CDP-DG(14:0/16:0); catalyst: Phosphatidate cytidylyltransferase, CDP-diglyceride synthetase (cdsA)
5. CDP-DG(14:0/16:0) + L-Serine => PS(14:0/16:0) + Cytidine monophosphate + Hydrogen Ion; catalyst: phosphatidylserine synthase (pssA)
6. PS(14:0/16:0) + Hydrogen Ion => Carbon dioxide + PE(14:0/16:0); catalyst: phosphatidylserine decarboxylase (psd)
7. CDP-DG(14:0/19:0cycw7) + Glycerol 3-phosphate => Cytidine monophosphate + Hydrogen Ion + PGP(14:0/19:0cycw7); catalyst: phosphatidylglycerophosphate synthase (pgsA)
8. 2 PGP(14:0/19:0cycw7) + Water => 2 PG(14:0/19:0cycw7) + Phosphate; catalyst: phosphatidylglycerophosphatase  (pgpB, pgpA)
9. PG(14:0/19:0cycw7) + PE(14:0/16:0) => Ethanolamine + CL(14:0/16:0/14:0/19:0cycw7); catalyst: cardiolipin synthase c (clsC)
10. PG(14:0/19:0cycw7) + PG(14:0/16:0) => Glycerol + CL(14:0/16:0/14:0/19:0cycw7); catalyst: cardiolipin synthase (clsB, clsA)
11. Tetradecanoyl-CoA  + Glycerol 3-phosphate => Coenzyme A + LysoPA(14:0/0:0); catalyst: Glycerol-3-phosphate acyltransferase, glycerol-3-phosphate acyltransferase (plsB)

Proteins:
Glycerol-3-phosphate dehydrogenase [NAD(P)+] (gpsA, P0A6S7); Glycerol-3-phosphate acyltransferase (plsB, P0A7A7); 1-acyl-sn-glycerol-3-phosphate acyltransferase (plsC, P26647); Phosphatidate cytidylyltransferase (cdsA, P0ABG1); CDP-diacylglycerol--serine O-phosphatidyltransferase (pssA, P23830); Phosphatidylserine decarboxylase proenzyme (psd, P0A8K1); CDP-diacylglycerol--glycerol-3-phosphate 3-phosphatidyltransferase (pgsA, P0ABF8); Phosphatidylglycerophosphatase B (pgpB, P0A924); Phosphatidylglycerophosphatase A (pgpA, P18200); Cardiolipin synthase C (clsC, P75919); Cardiolipin synthase (clsA, P0A6H8); Pyruvate dehydrogenase

Genes in the diagram:
ybhO, cls

Metabolites:
acyl-[acp] ; a holo-[acyl-carrier protein]; CDP-DG(14:0/16:0); CDP-DG(14:0/19:0cycw7); CL(14:0/16:0/14:0/19:0cycw7); Cytidine monophosphate; Cytidine triphosphate; Dihydroxyacetone phosphate; Ethanolamine; Glycerol; Glycerol 3-phosphate; L-Serine; LysoPA(14:0/0:0); NADP; NADPH; PA(14:0/16:0); PE(14:0/16:0); PG(14:0/16:0); PG(14:0/19:0cycw7); PGP(14:0/19:0cycw7); PS(14:0/16:0); Tetradecanoyl-CoA 

Description:
Phospholipids are membrane components in E. coli. The major phospholipids of E. coli are phosphatidylethanolamine, phosphatidylglycerol, and cardiolipin. All phospholipids contain sn-glycerol-3-phosphate esterified with fatty acids at the sn-1 and sn-2 positions. The reaction starts from a glycerone phosphate (dihydroxyacetone phosphate) produced in glycolysis. The glycerone phosphate is transformed into an sn-glycerol 3-phosphate (glycerol 3 phosphate) by NADPH-driven glycerol-3-phosphate dehydrogenase. sn-Glycerol 3-phosphate is transformed to a 1-acyl-sn-glycerol 3-phosphate (lysophosphatidic acid). This can be achieved by an sn-glycerol-3-phosphate acyltransferase that interacts either with a long-chain acyl-CoA or with an acyl-[acp]. The 1-acyl-sn-glycerol 3-phosphate is transformed into a 1,2-diacyl-sn-glycerol 3-phosphate (phosphatidic acid) through a 1-acylglycerol-3-phosphate O-acyltransferase. This compound is then converted into a CPD-diacylglycerol through a CTP phosphatidate cytididyltransferase. CPD-diacylglycerol can be transformed either into an L-1-phosphatidylserine or an L-1-phosphatidylglycerol-phosphate through a phosphatidylserine synthase or a phosphatidylglycerophosphate synthase, respectively. The L-1-phosphatidylserine transforms into L-1-phosphatidylethanolamine through a phosphatidylserine decarboxylase. On the other hand, L-1-phosphatidylglycerol-phosphate gets transformed into an L-1-phosphatidyl-glycerol through a phosphatidylglycerophosphatase. These 2 products combine to produce a cardiolipin and an ethanolamine. The L-1 phosphatidyl-glycerol can also interact with cardiolipin synthase resulting in a glycerol and a cardiolipin.

References:
PMID 8041620, PMID 9278503, PMID 16738553, PMID 10074094, PMID 6251087, PMID 6997313, PMID 1557036, PMID 2995358, PMID 2002065, PMID 9205837, PMID 3042771, PMID 7610040, PMID 3003065, PMID 8195097, PMID 9097040, PMID 2846511, PMID 8940025